AGORA2 Escherichia coli TW06591: Terpenoid backbone biosynthesis
Organism: Escherichia coli TW06591
16 reactions and 9 genes.

1. 1-deoxy-D-xylulose 5-phosphate synthase, EC 4.1.3.37
   Glyceraldehyde 3-phosphate + proton + Pyruvate → Carbon dioxide + 1-deoxy-D-xylulose 5-phosphate  (cytosol)
   Genes: 1005515.3.236.peg

2. 1-deoxy-D-xylulose reductoisomerase, reversible, EC 1.1.1.267
   1-deoxy-D-xylulose 5-phosphate + proton + Nicotinamide adenine dinucleotide phosphate - reduced ⇌ 2-C-methyl-D-erythritol 4-phosphate + Nicotinamide adenine dinucleotide phosphate  (cytosol)
   Genes: ECTW06591_RS00515

3. 2-C-methyl-D-erythritol 4-phosphate cytidylyltransferase, EC 2.7.7.60
   2-C-methyl-D-erythritol 4-phosphate + CTP + proton → 4-(cytidine 5-diphospho)-2-C-methyl-D-erythritol + Diphosphate  (cytosol)
   Genes: ECTW06591_RS09720

4. 4-(cytidine 5-diphospho)-2-C-methyl-D-erythritol kinase, EC 2.7.1.148
   4-(cytidine 5-diphospho)-2-C-methyl-D-erythritol + ATP → 2-phospho-4-(cytidine 5-diphospho)-2-C-methyl-D-erythritol + ADP + proton  (cytosol)
   Genes: ECTW06591_RS19175

5. 2-C-methyl-D-erythritol 2,4-cyclodiphosphate synthase, EC 4.6.1.12
   2-phospho-4-(cytidine 5-diphospho)-2-C-methyl-D-erythritol → 2-C-methyl-D-erythritol 2,4-cyclodiphosphate + CMP  (cytosol)
   Genes: ECTW06591_RS09725

6. 2C-methyl-D-erythritol 2,4 cyclodiphosphate dehydratase, EC 1.17.7.1
   2-C-methyl-D-erythritol 2,4-cyclodiphosphate + Nicotinamide adenine dinucleotide - reduced → 1-hydroxy-2-methyl-2-(E)-butenyl 4-diphosphate + Water + Nicotinamide adenine dinucleotide  (cytosol)
   Genes: ECTW06591_RS10870

7. 1-hydroxy-2-methyl-2-(E)-butenyl 4-diphosphate reductase (dmpp), EC 1.17.1.2
   1-hydroxy-2-methyl-2-(E)-butenyl 4-diphosphate + proton + Nicotinamide adenine dinucleotide - reduced → Dimethylallyl diphosphate + Water + Nicotinamide adenine dinucleotide  (cytosol)
   Genes: ECTW06591_RS01200

8. 4-hydroxy-3-methylbut-2-enyl diphosphate reductase (NADP), reversible, EC 1.17.1.2
   1-hydroxy-2-methyl-2-(E)-butenyl 4-diphosphate + proton + Nicotinamide adenine dinucleotide phosphate - reduced ⇌ Dimethylallyl diphosphate + Water + Nicotinamide adenine dinucleotide phosphate  (cytosol)
   Genes: ECTW06591_RS01200

9. 1-hydroxy-2-methyl-2-(E)-butenyl 4-diphosphate reductase (ipdp), EC 1.17.1.2
   1-hydroxy-2-methyl-2-(E)-butenyl 4-diphosphate + proton + Nicotinamide adenine dinucleotide - reduced → Water + Isopentenyl diphosphate + Nicotinamide adenine dinucleotide  (cytosol)
   Genes: ECTW06591_RS01200

10. geranylgeranyltranstransferase, EC 2.5.1.81
   2-trans,6-trans,10-trans-geranylgeranyl diphosphate(3-) + Isopentenyl diphosphate → all-trans-Pentaprenyl diphosphate + Diphosphate  (cytosol)
   Genes: ECTW06591_RS07470

11. trans-pentaprenyltranstransferase, EC 2.5.1.90
   Isopentenyl diphosphate + all-trans-Pentaprenyl diphosphate → all-trans-Hexaprenyl diphosphate + Diphosphate  (cytosol)
   Genes: ECTW06591_RS07470

12. trans-hexaprenyltranstransferase, EC 2.5.1.30
   all-trans-Hexaprenyl diphosphate + Isopentenyl diphosphate → all-trans-Heptaprenyl diphosphate + Diphosphate  (cytosol)
   Genes: ECTW06591_RS07470

13. all-trans-Heptaprenyltransferase, EC 2.5.1.90
   all-trans-Heptaprenyl diphosphate + Isopentenyl diphosphate → all-trans-Octaprenyl diphosphate + Diphosphate  (cytosol)
   Genes: ECTW06591_RS07470

14. prenyl transferase, EC 2.5.1.30
   Farnesyl diphosphate + 4 Isopentenyl diphosphate → all-trans-Heptaprenyl diphosphate + 4 Diphosphate  (cytosol)

15. isopentenyl-diphosphateNAD(P)+ oxidoreductase, EC 1.17.1.2
   1-hydroxy-2-methyl-2-(E)-butenyl 4-diphosphate + proton + Nicotinamide adenine dinucleotide phosphate - reduced → Water + Isopentenyl diphosphate + Nicotinamide adenine dinucleotide phosphate  (cytosol)
   Genes: ECTW06591_RS01200

16. solanesyl-diphosphate:4-hydroxybenzoate nonaprenyltransferase
   4-hydroxybenzoate + all-trans-Nonaprenyl diphosphate; solanesyl diphosphate ⇌ Nonaprenyl-4-hydroxybenzoate + Diphosphate  (cytosol)
   Genes: ECTW06591_RS03205